47671.4 (emmamglass/ProbioticsAndWomensHealth): Fatty acid elongation
Organism: Lautropia mirabilis
15 reactions and 8 genes.
The model file names no subsystems; reactions are grouped by the subsystem or pathway that their identifiers have in BiGG, VMH, KEGG or MetaCyc, so a group may be only a fragment of its pathway.
The model names genes by KEGG entries, such as mbah:HYN46_08670. These are probably homologs, not this organism's own genes.

reaction | equation | compartment | EC | gene rule | PMID
3-Hydroxyacyl-Coa Dehydrogenase (C8:0) | 3-Oxooctanoyl-CoA + NADH + H+ <-> (S)-Hydroxyoctanoyl-CoA + NAD | cytosol | 1.1.1.211, 1.1.1.35 | mbah:HYN46_08670 or fgu:SD28_06830 | -
Enoyl-Coa Hydratase (C8:0) | (S)-Hydroxyoctanoyl-CoA <-> (2E)-Octenoyl-CoA + H2O | cytosol | 4.2.1.17, 4.2.1.74 | mbah:HYN46_08670 or anx:ACH33_09500 or lmir:NCTC12852_00010 or dex:HWD60_13890 | -
3-Hydroxyacyl-Coa Dehydrogenase (C12:0) | 3-Oxododecanoyl-CoA + NADH + H+ <-> (S)-3-Hydroxydodecanoyl-CoA + NAD | cytosol | 1.1.1.211, 1.1.1.35 | mbah:HYN46_08670 or fgu:SD28_06830 | -
Enoyl-Coa Hydratase (C12:0) | (S)-3-Hydroxydodecanoyl-CoA <-> (2E)-Dodecenoyl-CoA + H2O | cytosol | 4.2.1.17, 4.2.1.74 | mbah:HYN46_08670 or anx:ACH33_09500 or lmir:NCTC12852_00010 or dex:HWD60_13890 | -
3-Hydroxyacyl-Coa Dehydrogenase (C14:0) | 3-Oxotetradecanoyl-CoA + NADH + H+ <-> (S)-3-Hydroxytetradecanoyl-CoA + NAD | cytosol | 1.1.1.211, 1.1.1.35 | mbah:HYN46_08670 or fgu:SD28_06830 | -
Enoyl-Coa Hydratase (C14:0) | (S)-3-Hydroxytetradecanoyl-CoA <-> (2E)-Tetradecenoyl-CoA + H2O | cytosol | 4.2.1.17, 4.2.1.74 | mbah:HYN46_08670 or anx:ACH33_09500 or lmir:NCTC12852_00010 or dex:HWD60_13890 | -
3-Hydroxyacyl-Coa Dehydrogenase (C16:0) | 3-Oxopalmitoyl-CoA + NADH + H+ <-> (S)-3-Hydroxyhexadecanoyl-CoA + NAD | cytosol | 1.1.1.211, 1.1.1.35 | mbah:HYN46_08670 or fgu:SD28_06830 | -
Enoyl-Coa Hydratase (C16:0) | (S)-3-Hydroxyhexadecanoyl-CoA <-> (2E)-Hexadecenoyl-CoA + H2O | cytosol | 4.2.1.17, 4.2.1.74 | mbah:HYN46_08670 or anx:ACH33_09500 or lmir:NCTC12852_00010 or dex:HWD60_13890 | -
Acetyl-Coa C-Acyltransferase, Putative / 3-Ketoacyl-Coa Thiolase, Putative | Butyryl-CoA + Acetyl-CoA <-> CoA + 3-Oxohexanoyl-CoA | cytosol | 2.3.1.16, 2.3.1.9 | lmir:NCTC12852_00396 or lmir:NCTC12852_01561 | -
3-Hydroxyacyl-Coa Dehydrogenase (C6:0) | 3-Oxohexanoyl-CoA + NADH + H+ <-> NAD + (S)-Hydroxyhexanoyl-CoA | cytosol | 1.1.1.211, 1.1.1.35 | mbah:HYN46_08670 or fgu:SD28_06830 | -
Enoyl-Coa Hydratase (C6:0) | (S)-Hydroxyhexanoyl-CoA <-> (2E)-Hexenoyl-CoA + H2O | cytosol | 4.2.1.-, 4.2.1.17, 4.2.1.74 | mbah:HYN46_08670 or anx:ACH33_09500 or lmir:NCTC12852_00010 or dex:HWD60_13890 | -
(3R)-3-Hydroxyacyl-CoA:NADP+ oxidoreductase | (R)-3-Hydroxyacyl-CoA + NADP <-> 3-Oxoacyl-CoA + NADPH + H+ | cytosol | 1.1.1.330, 1.1.1.36 | lmir:NCTC12852_01830 | -
(3S)-3-Hydroxyacyl-CoA hydro-lyase | (S)-3-Hydroxyacyl-CoA <-> trans-2-Enoyl-CoA + H2O | cytosol | 4.2.1.-, 4.2.1.134, 4.2.1.17 | dex:HWD60_13890 | -
3-Hydroxyacyl-Coa Dehydrogenase (C10:0) | 3-Oxodecanoyl-CoA + NADH + H+ <-> NAD + (S)-Hydroxydecanoyl-CoA | cytosol | 1.1.1.211, 1.1.1.35 | fgu:SD28_06830 | -
Enoyl-Coa Hydratase (C10:0) | (S)-Hydroxydecanoyl-CoA <-> (2E)-Decenoyl-CoA + H2O | cytosol | 4.2.1.17, 4.2.1.74 | mbah:HYN46_08670 or anx:ACH33_09500 or lmir:NCTC12852_00010 or dex:HWD60_13890 | -